One subsystem of Path2Models BMID000000141309, a genome-scale metabolic model of Escherichia coli O157:H7 str. Sakai: 19 reactions and 16 genes.
The model assigns no subsystems; reactions are grouped by the KEGG pathway of their KEGG reaction, so a group may be only a fragment of its pathway. Arrows are two-way because the pipeline did not curate directions.

- CoA + acetoacetyl-CoA(4-) <-> 2 acetyl-CoA(4-) in the intracellular. Acetyl-CoA:acetyl-CoA C-acetyltransferase (EC 2.3.1.16, 2.3.1.9), encoded by ECs3701.
- CoA + 2-methylacetoacetyl-CoA(4-) <-> acetyl-CoA(4-) + propionyl-CoA(4-) in the intracellular. acetyl-CoA:propanoyl-CoA 2-C-acetyltransferase (EC 2.3.1.16, 2.3.1.9), encoded by ECs3225 or ECs4773.
- H2O + 3-methylbut-2-enoyl-CoA <-> 3-hydroxyisovaleryl-CoA in the intracellular. 3-Hydroxyisopentyl-CoA hydro-lyase (EC 4.2.1.17), encoded by ECs3224 or ECs4774.
- H2O + 2-methylbut-2-enoyl-CoA <-> (2S,3S)-3-hydroxy-2-methylbutanoyl-CoA(4-) in the intracellular. (2S,3S)-3-Hydroxy-2-methylbutanoyl-CoA hydro-liase (EC 4.2.1.17), encoded by ECs3224 or ECs4774.
- H(+) + NADH(2-) + 2-methylacetoacetyl-CoA(4-) <-> (2S,3S)-3-hydroxy-2-methylbutanoyl-CoA(4-) + NAD(+) in the intracellular. (2S,3S)-3-hydroxy-2-methylbutanoyl-CoA:NAD+ oxidoreductase (EC 1.1.1.178, 1.1.1.35), encoded by ECs3224 or ECs4774.
- H(+) + NADH(2-) + Enzyme N6-(lipoyl)lysine <-> dihydrolipoylprotein + NAD(+) in the intracellular. enzyme N6-(dihydrolipoyl)lysine:NAD+ oxidoreductase (EC 1.8.1.4), encoded by ECs0120 or ECs0751 or ECs0752 or ECs0118 or ECs0119.
- dihydrolipoylprotein + 2-methylbutanoyl-CoA <-> CoA + [Dihydrolipoyllysine-residue (2-methylpropanoyl)transferase] S-(2-methylbutanoyl)dihydrolipoyllysine in the intracellular. (S)-2-methylbutanoyl-CoA:enzyme N6-(dihydrolipoyl)lysine S-(2-methylbutanoyl)transferase (EC 2.3.1.168), encoded by ECs0120.
- H(+) + [Dihydrolipoyllysine-residue (2-methylpropanoyl)transferase] S-(2-methylbutanoyl)dihydrolipoyllysine + Thiamine diphosphate <-> 2-Methyl-1-hydroxybutyl-TPP + Enzyme N6-(lipoyl)lysine in the intracellular. R07604 (EC 1.2.4.4), encoded by ECs0120.
- 2 H(+) + (S)-3-methyl-2-oxovalerate + Thiamine diphosphate <-> CO(2) + 2-Methyl-1-hydroxybutyl-TPP in the intracellular. R07603 (EC 1.2.4.4), encoded by ECs0120.
- 3-hydroxy-2-isobutyrate + NAD(+) <-> H(+) + NADH(2-) + (S)-methylmalonate semialdehyde in the intracellular. 3-Hydroxy-2-methylpropanoate:NAD+ oxidoreductase (EC 1.1.1.31, 1.1.1.35), encoded by ECs3224 or ECs4774.
- 2-oxoglutarate + (S)-3-aminoisobutyric acid zwitterion <-> L-glutamate + (S)-methylmalonate semialdehyde in the intracellular. L-3-amino-isobutanoate:2-oxoglutarate aminotransferase (EC 2.6.1.22), encoded by ECs3523.
- 3-methyl-2-oxobutanoate + L-glutamate <-> L-valine zwitterion + 2-oxoglutarate in the intracellular. L-Valine:2-oxoglutarate aminotransferase (EC 2.6.1.42, 2.6.1.6), encoded by ECs4704 or ECs3174 or ECs4455 or MetaCyc_GJFA_4678_MONOMER.
- 2-oxoglutarate + L-isoleucine zwitterion <-> (S)-3-methyl-2-oxovalerate + L-glutamate in the intracellular. L-Isoleucine:2-oxoglutarate aminotransferase (EC 2.6.1.42, 2.6.1.67), encoded by ECs4704 or MetaCyc_GJFA_4678_MONOMER.
- H2O + L-isoleucine zwitterion + dioxygen <-> NH4(+) + hydrogen peroxide + (S)-3-methyl-2-oxovalerate in the intracellular. L-Isoleucine:oxygen oxidoreductase (deaminating) (EC 1.4.3.2), encoded by ECs4704.
- H(+) + NADH(2-) + NH4(+) + 4-methyl-2-oxopentanoate <-> L-leucine zwitterion + H2O + NAD(+) in the intracellular. L-leucine:NAD+ oxidoreductase (deaminating) (EC 1.4.1.9), encoded by ECs4704.
- 4-methyl-2-oxopentanoate + L-glutamate <-> L-leucine zwitterion + 2-oxoglutarate in the intracellular. L-Leucine:2-oxoglutarate aminotransferase (EC 2.6.1.42, 2.6.1.6, 2.6.1.67), encoded by ECs4704 or MetaCyc_GJFA_4678_MONOMER.
- H(+) + NADH(2-) + NH4(+) + 3-methyl-2-oxobutanoate <-> L-valine zwitterion + H2O + NAD(+) in the intracellular. L-Valine:NAD+ oxidoreductase(deaminating) (EC 1.4.1.23, 1.4.1.9), encoded by ECs3174 or ECs4455 or ECs4704.
- succinyl-CoA(5-) <-> (R)-methylmalonyl-CoA(5-) in the intracellular. (R)-Methylmalonyl-CoA CoA-carbonylmutase (EC 5.4.99.2), encoded by ECs3787.
- H2O + methacrylyl-CoA <-> (S)-3-hydroxyisobutyryl-CoA in the intracellular. (S)-3-Hydroxyisobutyryl-CoA hydro-lyase (EC 4.2.1.17), encoded by ECs3224 or ECs4774.

Subsystem: Valine, leucine and isoleucine degradation